One subsystem of blankName (saracardoso/Metabolic_Models), a genome-scale metabolic model of Homo sapiens: 29 reactions and 25 genes.

reaction | equation | compartment | EC | gene rule | PMID
MAR08379 | PI pool + UDP-N-acetylglucosamine => H+ + N-acetyl-D-glucosaminylphosphatidylinositol + UDP | cytosol | 2.4.1.198 | (PIGQ and PIGH and PIGC and PIGA) or HERC3 or PYURF or PIGP or PIGY | -
MAR08380 | H2O + N-acetyl-D-glucosaminylphosphatidylinositol => 6-(alpha-D-glucosaminyl)-1-phosphatidyl-1D-myo-inositol + acetate | cytosol | 3.5.1.89 | PIGL | -
MAR08381 | 6-(alpha-D-glucosaminyl)-1-phosphatidyl-1D-myo-inositol + palmitoyl-CoA => CoA + glucosaminyl-acylphosphatidylinositol | cytosol | 2.3.-.- | PIGW | -
MAR07185 | PI pool + UDP-N-acetylglucosamine => H+ + N-acetyl-D-glucosaminylphosphatidylinositol + UDP | endoplasmic reticulum | 2.4.1.198 | (PIGQ and PIGH and PIGC and PIGA) or HERC3 or PYURF or PIGP or PIGY | -
MAR07186 | H2O + N-acetyl-D-glucosaminylphosphatidylinositol => 6-(alpha-D-glucosaminyl)-1-phosphatidyl-1D-myo-inositol + acetate | endoplasmic reticulum | 3.5.1.89 | PIGL | -
MAR07187 | 6-(alpha-D-glucosaminyl)-1-phosphatidyl-1D-myo-inositol + palmitoyl-CoA => CoA + glucosaminyl-acylphosphatidylinositol | endoplasmic reticulum | 2.3.-.- | PIGW | -
MAR08383 | dolichyl-phosphate-D-mannose + glucosaminyl-acylphosphatidylinositol => dolichyl-phosphate + H+ + mgacpail heparan sulfate | endoplasmic reticulum | 2.4.1.- | PIGM and PIGX | -
MAR08384 | dolichyl-phosphate-D-mannose + mgacpail heparan sulfate => dolichyl-phosphate + H+ + m2gacpail heparan sulfate | endoplasmic reticulum | 2.4.1.- | PIGV | -
MAR08385 | dolichyl-phosphate-D-mannose + m2gacpail heparan sulfate => dolichyl-phosphate + H+ + m3gacpail heparan sulfate | endoplasmic reticulum | 2.4.1.- | PIGB | -
MAR08393 | m3gacpail heparan sulfate + PE-LD pool => 1,2-diacylglycerol-LD-PE pool + em3gacpail heparan sulfate | endoplasmic reticulum | - | PIGF or PIGO or PIGG | -
MAR08395 | em3gacpail heparan sulfate + PE-LD pool => 1,2-diacylglycerol-LD-PE pool + emem2gacpail heparan sulfate | endoplasmic reticulum | - | PIGF or PIGG | -
MAR08399 | emem2gacpail heparan sulfate + PE-LD pool => 1,2-diacylglycerol-LD-PE pool + gpi heparan sulfate | endoplasmic reticulum | 2.7.-.- | PIGN | -
MAR08404 | glycophosphatidylinositol-(GPI)-anchored-protein-precursor + gpi heparan sulfate => gpi_prot heparan sulfate + gpi_sig | endoplasmic reticulum | - | PIGS and PIGU and PIGT and PIGK and GPAA1 | -
MAR08405 | gpi_prot heparan sulfate + H2O => dgpi_prot heparan sulfate + H+ + palmitate | endoplasmic reticulum | 3.1.-.- | PGAP1 | -
MAR08397 | em3gacpail heparan sulfate + PE-LD pool => 1,2-diacylglycerol-LD-PE pool + em2emgacpail heparan sulfate | endoplasmic reticulum | 2.7.-.- | PIGN | -
MAR08390 | dolichyl-phosphate-D-mannose + em2emgacpail heparan sulfate => dolichyl-phosphate + H+ + mem2emgacpail heparan sulfate | endoplasmic reticulum | 2.4.1.- | PIGZ | - Closed in the default model.
MAR08407 | glycophosphatidylinositol-(GPI)-anchored-protein-precursor + mem2emgacpail heparan sulfate => gpi_sig + mem2emgacpail_prot heparan sulfate | endoplasmic reticulum | - | PIGS and PIGU and PIGT and PIGK and GPAA1 | -
MAR08398 | em2emgacpail heparan sulfate + PE-LD pool => 1,2-diacylglycerol-LD-PE pool + gpi heparan sulfate | endoplasmic reticulum | - | PIGF or PIGG | - Closed in the default model.
MAR08402 | em2emgacpail heparan sulfate + glycophosphatidylinositol-(GPI)-anchored-protein-precursor => em2emgacpail_prot heparan sulfate + gpi_sig | endoplasmic reticulum | - | PIGS and PIGU and PIGT and PIGK and GPAA1 | -
MAR08403 | em2emgacpail_prot heparan sulfate + H2O => dem2emgacpail_prot heparan sulfate + H+ + palmitate | endoplasmic reticulum | 3.1.-.- | PGAP1 | -
MAR08394 | m3gacpail heparan sulfate + PE-LD pool => 1,2-diacylglycerol-LD-PE pool + m2emgacpail heparan sulfate | endoplasmic reticulum | 2.7.-.- | PIGN | - Closed in the default model.
MAR08389 | dolichyl-phosphate-D-mannose + m2emgacpail heparan sulfate => dolichyl-phosphate + H+ + m3emgacpail heparan sulfate | endoplasmic reticulum | 2.4.1.- | PIGZ | -
MAR08401 | m3emgacpail heparan sulfate + PE-LD pool => 1,2-diacylglycerol-LD-PE pool + mem2emgacpail heparan sulfate | endoplasmic reticulum | - | PIGF or PIGO or PIGG | -
MAR08396 | m2emgacpail heparan sulfate + PE-LD pool => 1,2-diacylglycerol-LD-PE pool + em2emgacpail heparan sulfate | endoplasmic reticulum | - | PIGF or PIGO or PIGG | - Closed in the default model.
MAR08406 | glycophosphatidylinositol-(GPI)-anchored-protein-precursor + m3gacpail heparan sulfate => gpi_sig + m3gacpail_prot heparan sulfate | endoplasmic reticulum | - | PIGS and PIGU and PIGT and PIGK and GPAA1 | -
MAR08392 | m2gacpail heparan sulfate + PE-LD pool => 1,2-diacylglycerol-LD-PE pool + memgacpail heparan sulfate | endoplasmic reticulum | 2.7.-.- | PIGN | - Closed in the default model.
MAR08388 | dolichyl-phosphate-D-mannose + memgacpail heparan sulfate => dolichyl-phosphate + H+ + m2emgacpail heparan sulfate | endoplasmic reticulum | 2.4.1.- | PIGB | -
MAR08391 | mgacpail heparan sulfate + PE-LD pool => 1,2-diacylglycerol-LD-PE pool + emgacpail heparan sulfate | endoplasmic reticulum | 2.7.-.- | PIGN | -
MAR08387 | dolichyl-phosphate-D-mannose + emgacpail heparan sulfate => dolichyl-phosphate + H+ + memgacpail heparan sulfate | endoplasmic reticulum | 2.4.1.- | PIGV | -

Genes: PIGQ, PIGH, PIGC, PIGA, HERC3, PYURF, PIGP, PIGY, PIGL, PIGW, PIGM, PIGX, PIGV, PIGB, PIGZ, PIGN, PIGF, PIGO, PIGG, PIGS, PIGU, PIGT, PIGK, GPAA1, PGAP1

Subsystem: Glycosylphosphatidylinositol (GPI)-anchor biosynthesis